One subsystem of Generated by homology with MetaCyc database (JunGeng/Microbiota-D3), a genome-scale metabolic model of Phocaeicola dorei DSM 17855: 4 reactions and 4 genes.

1. pyrroline-5-carboxylate reductase;PCA reductase, EC 1.5.1.2
   (S)-1-pyrroline-5-carboxylate + NADH-P-OR-NOP + 2 H+ => NAD(P)+ + L-proline  (system)
   Genes: proC

2. ornithine aminotransferase;ornithine delta-transaminase;ornithine delta-aminotransferase;ornithine-delta-aminotransferase, EC 2.6.1.13
   2-oxoglutarate + L-ornithine <=> L-glutamate + L-glutamate-5-semialdehyde  (system)
   Genes: rocD

3. glutamate 5-kinase;gamma-glutamyl kinase, EC 2.7.2.11
   ATP + L-glutamate => ADP + gamma-L-glutamyl 5-phosphate  (system)
   Genes: proB

4. glutamate-5-semialdehyde dehydrogenase;gamma-glutamyl phosphate reductase, EC 1.2.1.41
   gamma-L-glutamyl 5-phosphate + NADPH + H+ => L-glutamate-5-semialdehyde + NADP+ + phosphate  (system)
   Genes: GKD17_RS18905

Subsystem: L-proline biosynthesis III